# Fructose and mannose metabolism - Enterobacter sp. HK169
KEGG pathway enhk00051
Organism: Enterobacter sp. HK169 (Prokaryotes > Bacteria > Enterobacteria > Enterobacter)
Projected from a reference pathway through KEGG orthologs, so not all of it need apply to this organism.
Only part of this genome's gene assignments is listed here.
Class: Metabolism > Carbohydrate metabolism

## GDP-L-Fuc biosynthesis, GDP-Man => GDP-L-Fuc (module M01016, complete in this genome)
(1) GDP-mannose => GDP-4-dehydro-6-deoxy-D-mannose. GDP-mannose <=> GDP-4-dehydro-6-deoxy-D-mannose + H2O (R00888, EC 4.2.1.47). Catalysed by GDPmannose 4,6-dehydratase: gmd (EnteroDNA1_01307).
(2) GDP-4-dehydro-6-deoxy-D-mannose => GDP-L-fucose. GDP-L-fucose + NADP+ <=> GDP-4-dehydro-6-deoxy-D-mannose + NADPH + H+ (R05692, EC 1.1.1.271). Catalysed by GDP-L-fucose synthase: fcl (EnteroDNA1_01306).

## GDP-Man biosynthesis, Fru-6P => GDP-Man (module M01000, complete in this genome)
(1) D-Fructose 6-phosphate <=> D-Mannose 6-phosphate. Reaction R00772.
(2) D-Mannose 6-phosphate <=> D-Mannose 1-phosphate (R01818, EC 5.4.2.8). Catalysed by phosphomannomutase: algC (EnteroDNA1_01302).
(3) D-Mannose 1-phosphate => GDP-mannose. GTP + D-Mannose 1-phosphate <=> Diphosphate + GDP-mannose (R00885, EC 2.7.7.13). Catalysed by mannose-1-phosphate guanylyltransferase: manC1 (EnteroDNA1_01303).

## Further reactions
D-Fructose 6-phosphate => D-Fructose 1,6-bisphosphate. ATP + D-Fructose 6-phosphate <=> ADP + D-Fructose 1,6-bisphosphate (R00756, EC 2.7.1.11). Catalysed by 6-phosphofructokinase 1: pfkA (EnteroDNA1_02680); 6-phosphofructokinase 2: pfkB (EnteroDNA1_00239).
D-Fructose 1,6-bisphosphate => D-Fructose 6-phosphate. D-Fructose 1,6-bisphosphate + H2O <=> D-Fructose 6-phosphate + Orthophosphate (R00762, EC 3.1.3.11). Catalysed by fructose-1,6-bisphosphatase II: glpX (EnteroDNA1_02672); fructose-1,6-bisphosphatase I: fbp (EnteroDNA1_03229).
D-Fructose 1,6-bisphosphate <=> D-Glyceraldehyde 3-phosphate. D-Fructose 1,6-bisphosphate <=> Glycerone phosphate + D-Glyceraldehyde 3-phosphate (R01068, EC 4.1.2.13). Catalysed by fructose-bisphosphate aldolase, class II: fbaA_1 (EnteroDNA1_02024), fbaA_2 (EnteroDNA1_03110); fructose-bisphosphate aldolase, class I: fbaB (EnteroDNA1_01334).
D-Glyceraldehyde 3-phosphate <=> Glycerone phosphate (R01015, EC 5.3.1.1). Catalysed by triosephosphate isomerase (TIM): tpiA (EnteroDNA1_02676).
D-Fructose 1-phosphate <=> Glycerone phosphate + D-Glyceraldehyde (R02568, EC 4.1.2.13). Catalysed by fructose-bisphosphate aldolase, class II: fbaA_1, fbaA_2; fructose-bisphosphate aldolase, class I: fbaB.
D-Fructose 1-phosphate => D-Fructose 1,6-bisphosphate. ATP + D-Fructose 1-phosphate <=> ADP + D-Fructose 1,6-bisphosphate (R13203, EC 2.7.1.56). Catalysed by 1-phosphofructokinase: lacC (EnteroDNA1_01397).
D-Fructose => D-Fructose 1-phosphate. Protein N(pi)-phospho-L-histidine + D-Fructose <=> Protein histidine + D-Fructose 1-phosphate (R03232, EC 2.7.1.202). Catalysed by fructose PTS system EIIBC or EIIC component: fruA (EnteroDNA1_01396).
D-Mannose => D-Mannose 6-phosphate. Protein N(pi)-phospho-L-histidine + D-Mannose <=> Protein histidine + D-Mannose 6-phosphate (R02630, EC 2.7.1.191). Catalysed by mannose PTS system EIIAB component: manX (EnteroDNA1_01057); mannose PTS system EIIC component: manY (EnteroDNA1_01058); mannose PTS system EIID component: manZ (EnteroDNA1_01059).
2-(alpha-D-Mannosyl)-3-phosphoglycerate => 2-O-(alpha-D-Mannosyl)-D-glycerate. 2-(alpha-D-Mannosyl)-3-phosphoglycerate + H2O <=> 2-O-(alpha-D-Mannosyl)-D-glycerate + Orthophosphate (R05790, EC 3.1.3.70). Catalysed by mannosyl-3-phosphoglycerate phosphatase: yedP (EnteroDNA1_01209).
L-Rhamnose <=> L-Rhamnulose (R02437, EC 5.3.1.14). Catalysed by L-rhamnose isomerase: rhaA (EnteroDNA1_02691).
L-Rhamnulose => L-Rhamnulose 1-phosphate. ATP + L-Rhamnulose <=> ADP + L-Rhamnulose 1-phosphate (R03014, EC 2.7.1.5). Catalysed by rhamnulokinase: rhaB (EnteroDNA1_02690).
L-Rhamnulose 1-phosphate => (S)-Lactaldehyde + Glycerone phosphate. L-Rhamnulose 1-phosphate <=> Glycerone phosphate + (S)-Lactaldehyde (R02263, EC 4.1.2.19). Catalysed by rhamnulose-1-phosphate aldolase: rhaD (EnteroDNA1_02692).
alpha-D-Glucose <=> D-Fructose (R00878, EC 5.3.1.5). Catalysed by xylose isomerase: xylA_1 (EnteroDNA1_02939).
D-Sorbitol => Sorbitol 6-phosphate. Protein N(pi)-phospho-L-histidine + D-Sorbitol <=> Protein histidine + Sorbitol 6-phosphate (R05820, EC 2.7.1.198). Catalysed by glucitol/sorbitol PTS system EIIB component: srlE (EnteroDNA1_01850); glucitol/sorbitol PTS system EIIC component: srlA (EnteroDNA1_01849).
D-Mannitol 1-phosphate <=> Mannitol. D-Mannitol 1-phosphate + H2O <=> Mannitol + Orthophosphate (R02167, EC 3.1.3.22). Catalysed by mannitol-1-/sugar-/sorbitol-6-phosphatase: yfbT (EnteroDNA1_01474); mannitol-1-/sugar-/sorbitol-6-/2-deoxyglucose-6-phosphatase: yniC (EnteroDNA1_00235).
Mannitol => D-Mannitol 1-phosphate. Protein N(pi)-phospho-L-histidine + Mannitol <=> Protein histidine + D-Mannitol 1-phosphate (R02704, EC 2.7.1.197). Catalysed by mannitol PTS system EIICBA or EIICB component: mtlA (EnteroDNA1_02920).

## Modules complete in this genome
GDP-L-Fuc biosynthesis, GDP-Man => GDP-L-Fuc (M01016)
GDP-Man biosynthesis, Fru-6P => GDP-Man (M01000)
